Reactions with no subsystem in Escherichia coli str. K-12 substr. MG1655
Subsystem of iJO1366 (zakandrewking/escher), a genome-scale metabolic model of Escherichia coli str. K-12 substr. MG1655. It holds 2 reactions.

reaction | equation | compartment | EC | gene rule | PMID
Ec_biomass_iJO1366_WT_53p95M: E. coli biomass objective function (iJO1366) - WT - with 53.95 GAM estimate | 0.000223 Pyridoxal 5'-phosphate [cytosol] + 2.4e-05 Co2+ [cytosol] + 0.007428 Fe3+ [cytosol] + 7e-06 molybdopterin cytosine dinucleotide [cytosol] + 0.000223 Heme O [cytosol] + 0.000223 Riboflavin [cytosol] + 0.006744 Spermidine [cytosol] + 0.024805 dATP [cytosol] + 0.209684 L-Serine [cytosol] + 0.246506 L-Threonine [cytosol] + 0.000605 two disacharide linked murein units, tripeptide crosslinked tetrapeptide (A2pm->D-ala) (middle of chain) [periplasm] + 0.000223 Enterochelin [cytosol] + 0.499149 L-Alanine [cytosol] + 0.000223 2-Demethylmenaquinol 8 [cytosol] + 0.149336 L-Methionine [cytosol] + 0.004952 Chloride [cytosol] + 0.255712 L-Glutamine [cytosol] + 0.000674 Cu2+ [cytosol] + 0.000112 NADP+ [cytosol] + 0.092056 L-Histidine [cytosol] + 0.000673 three disacharide linked murein units (tetrapeptide crosslinked tetrapeptide (A2pm->D-ala) & tetrapeptide corsslinked tetrapeptide (A2pm->D-ala)) (middle of chain) [periplasm] + 0.000223 FAD [cytosol] + 0.003805 Phosphatidylglycerol (dihexadec-9-enoyl, n-C16:1) [periplasm] + 0.024732 phosphatidylethanolamine (dihexadec-9enoyl, n-C16:1) [periplasm] + 0.282306 L-Isoleucine [cytosol] + 0.000307 nickel [cytosol] + 0.004439 Phosphatidylglycerol (dihexadec-9-enoyl, n-C16:1) [cytosol] + 0.009618 phosphatidylethanolamine (dihexadec-9enoyl, n-C16:1) [cytosol] + 0.129799 CTP [cytosol] + 0.000223 Reduced glutathione [cytosol] + 0.008253 magnesium [cytosol] + 0.000223 Menaquinol 8 [cytosol] + 0.411184 L-Valine [cytosol] + 54.12 ATP [cytosol] + 0.000658 Mn2+ [cytosol] + 2.5e-05 [2Fe-2S] iron-sulfur cluster [cytosol] + 0.004126 Sulfate [cytosol] + 0.000168 CoA [cytosol] + 0.000223 5,6,7,8-Tetrahydrofolate [cytosol] + 0.000279 Acetyl-CoA [cytosol] + 4.5e-05 NADH [cytosol] + 0.005448 two disacharide linked murein units, tetrapeptide corsslinked tetrapeptide (A2pm->D-ala) (middle of chain) [periplasm] + 0.000223 5-Methyltetrahydrofolate [cytosol] + 0.000223 S-Adenosyl-L-methionine [cytosol] + 0.012379 Ammonium [cytosol] + 3e-06 lipoate (protein bound) [cytosol] + 2e-06 Biotin [cytosol] + 0.000223 5,10-Methylenetetrahydrofolate [cytosol] + 0.000223 Ubiquinol-8 [cytosol] + 0.209121 GTP [cytosol] + 0.008151 core oligosaccharide lipid A [extracellular space] + 0.03327 Putrescine [cytosol] + 0.00118 cardiolipin (tetraoctadec-11-enoyl, n-C18:1) [periplasm] + 0.088988 L-Cysteine [cytosol] + 0.140101 UTP [cytosol] + 7e-06 Molybdate [cytosol] + 0.004892 Phosphatidylglycerol (dihexadecanoyl, n-C16:0) [periplasm] + 0.255712 L-Glutamate [cytosol] + 0.031798 phosphatidylethanolamine (dihexadecanoyl, n-C16:0) [periplasm] + 0.000248 [4Fe-4S] iron-sulfur cluster [cytosol] + 0.005707 Phosphatidylglycerol (dihexadecanoyl, n-C16:0) [cytosol] + 0.012366 phosphatidylethanolamine (dihexadecanoyl, n-C16:0) [cytosol] + 0.024805 dTTP [cytosol] + 0.214798 L-Proline [cytosol] + 0.00229 cardiolipin (tetrahexadec-9-enoyl, n-C16:1) [periplasm] + 0.001787 NAD+ [cytosol] + 0.595297 Glycine [cytosol] + 0.004952 Calcium [cytosol] + 7e-06 molybdopterin guanine dinucleotide [cytosol] + 0.180021 L-Phenylalanine [cytosol] + 0.133993 L-Tyrosine [cytosol] + 0.005381 two linked disacharide tetrapeptide murein units (uncrosslinked, middle of chain) [periplasm] + 0.001345 two linked disacharide tripeptide murein units (uncrosslinked, middle of chain) [periplasm] + 0.000335 NADPH [cytosol] + 0.234232 L-Asparagine [cytosol] + 0.18569 potassium [cytosol] + 48.7529 H2O [cytosol] + 0.006388 Fe2+ [cytosol] + 0.012747 phosphatidylethanolamine (dioctadec-11-enoyl, n-C18:1) [periplasm] + 5.5e-05 Undecaprenyl diphosphate [cytosol] + 0.000223 Thiamine diphosphate [cytosol] + 0.000223 chorismate [cytosol] + 0.28742 L-Arginine [cytosol] + 0.004957 phosphatidylethanolamine (dioctadec-11-enoyl, n-C18:1) [cytosol] + 0.025612 dCTP [cytosol] + 0.055234 L-Tryptophan [cytosol] + 3.1e-05 Malonyl-CoA [cytosol] + 0.002944 cardiolipin (tetrahexadecanoyl, n-C16:0) [periplasm] + 0.025612 dGTP [cytosol] + 0.000116 bis-molybdopterin guanine dinucleotide [cytosol] + 0.437778 L-Leucine [cytosol] + 0.333448 L-Lysine [cytosol] + 0.000223 Adenosylcobalamin [cytosol] + 0.001961 Phosphatidylglycerol (dioctadec-11-enoyl, n-C18:1) [periplasm] + 0.154187 Glycogen [cytosol] + 0.002288 Phosphatidylglycerol (dioctadec-11-enoyl, n-C18:1) [cytosol] + 0.234232 L-Aspartate [cytosol] + 9.8e-05 Succinyl-CoA [cytosol] + 0.000223 Protoheme [cytosol] + 0.000223 10-Formyltetrahydrofolate [cytosol] + 0.000223 Siroheme [cytosol] + 0.000324 Zinc [cytosol] => 0.749831 Diphosphate [cytosol] + 53.9459 Phosphate [cytosol] + 53.95 H+ [cytosol] + 53.95 ADP [cytosol] | several | - | - | -
Ec_biomass_iJO1366_core_53p95M: E. coli biomass objective function (iJO1366) - core - with 53.95 GAM estimate | 0.008675 magnesium [cytosol] + 0.09158 L-Cysteine [cytosol] + 48.6015 H2O [cytosol] + 0.000223 Pyridoxal 5'-phosphate [cytosol] + 7e-06 Molybdate [cytosol] + 0.02106 phosphatidylethanolamine (dihexadec-9enoyl, n-C16:1) [periplasm] + 0.006715 Fe2+ [cytosol] + 0.26316 L-Glutamate [cytosol] + 0.137896 L-Tyrosine [cytosol] + 0.000323 nickel [cytosol] + 0.144104 UTP [cytosol] + 0.045946 phosphatidylethanolamine (dihexadecanoyl, n-C16:0) [periplasm] + 5.5e-05 Undecaprenyl diphosphate [cytosol] + 0.000223 Thiamine diphosphate [cytosol] + 0.054154 phosphatidylethanolamine (dihexadec-9enoyl, n-C16:1) [cytosol] + 0.00026 [4Fe-4S] iron-sulfur cluster [cytosol] + 0.133508 CTP [cytosol] + 0.027017 dCTP [cytosol] + 0.017868 phosphatidylethanolamine (dihexadecanoyl, n-C16:0) [cytosol] + 0.056843 L-Tryptophan [cytosol] + 0.423162 L-Valine [cytosol] + 2.5e-05 Co2+ [cytosol] + 54.1248 ATP [cytosol] + 0.000223 Siroheme [cytosol] + 0.026166 dATP [cytosol] + 0.000691 Mn2+ [cytosol] + 0.221055 L-Proline [cytosol] + 2.6e-05 [2Fe-2S] iron-sulfur cluster [cytosol] + 0.013894 two disacharide linked murein units, pentapeptide crosslinked tetrapeptide (A2pm->D-ala) (middle of chain) [periplasm] + 0.241055 L-Asparagine [cytosol] + 0.004338 Sulfate [cytosol] + 0.215792 L-Serine [cytosol] + 0.027017 dGTP [cytosol] + 0.000576 CoA [cytosol] + 0.000223 5,6,7,8-Tetrahydrofolate [cytosol] + 0.253687 L-Threonine [cytosol] + 0.000223 Riboflavin [cytosol] + 0.612638 Glycine [cytosol] + 0.000122 bis-molybdopterin guanine dinucleotide [cytosol] + 0.450531 L-Leucine [cytosol] + 0.343161 L-Lysine [cytosol] + 0.005205 Calcium [cytosol] + 0.185265 L-Phenylalanine [cytosol] + 0.513689 L-Alanine [cytosol] + 0.290529 L-Isoleucine [cytosol] + 0.001831 NAD+ [cytosol] + 0.000447 NADP+ [cytosol] + 0.153686 L-Methionine [cytosol] + 0.005205 Chloride [cytosol] + 0.000223 S-Adenosyl-L-methionine [cytosol] + 0.026166 dTTP [cytosol] + 0.013013 Ammonium [cytosol] + 0.26316 L-Glutamine [cytosol] + 0.000709 Cu2+ [cytosol] + 2e-06 Biotin [cytosol] + 0.000223 5,10-Methylenetetrahydrofolate [cytosol] + 0.000223 2-Octaprenyl-6-hydroxyphenol [cytosol] + 0.007808 Fe3+ [cytosol] + 0.241055 L-Aspartate [cytosol] + 0.000223 Protoheme [cytosol] + 0.000223 10-Formyltetrahydrofolate [cytosol] + 0.094738 L-Histidine [cytosol] + 0.215096 GTP [cytosol] + 0.019456 KDO(2)-lipid IV(A) [extracellular space] + 0.295792 L-Arginine [cytosol] + 0.195193 potassium [cytosol] + 0.000341 Zinc [cytosol] + 0.000223 FAD [cytosol] => 53.95 ADP [cytosol] + 0.773903 Diphosphate [cytosol] + 53.9457 Phosphate [cytosol] + 53.95 H+ [cytosol] | several | - | - | -